One subsystem of GCA_900637515.1 (dienerlab/2026_strain_course), a genome-scale metabolic model of an organism or community that the file does not name: 5 reactions and 2 genes.

1. alpha-D-Glucose 1-phosphate 1,6-phosphomutase, EC 5.4.2.2
   Glucose-1-phosphate <-> D-glucose-6-phosphate  (cytosol)
   Genes: LR134375_1_1596

2. D-Ribose 1,5-phosphomutase, EC 5.4.2.2
   Ribose 1-phosphate <-> ribose-5-phosphate  (cytosol)
   Genes: LR134375_1_1130 or LR134375_1_1596

3. alpha-D-Hexose 1-phosphate 1,6-phosphomutase, EC 5.4.2.2
   alpha-D-Hexose 1-phosphate <-> alpha-D-Hexose 6-phosphate  (cytosol)
   Genes: LR134375_1_1596

4. alpha-D-glucose 1,6-phosphomutase, EC 5.4.2.2
   Glucose-1-phosphate <-> beta-D-Glucose 6-phosphate  (cytosol)
   Genes: LR134375_1_1596

5. D-Ribose 1,5-phosphomutase, EC 5.4.2.2
   Ribose 1-phosphate <-> alpha-D-Ribose 5-phosphate  (cytosol)
   Genes: LR134375_1_1130 or LR134375_1_1596

Genes: LR134375_1_1596, LR134375_1_1130

Subsystem: glycogen biosynthesis I (from ADP-D-Glucose)